One subsystem of gapfilled_cpd00048_c0 (C-CoMP-STC/GEM-mit1002), a genome-scale metabolic model of an organism or community that the file does not name: 11 reactions and 9 genes.
The model file names no subsystems; reactions are grouped by the subsystem or pathway that their identifiers have in BiGG, VMH, KEGG or MetaCyc, so a group may be only a fragment of its pathway.

- H2O + MurNAc 6-phosphate ⇌ H+ + D-Lactate + N-Acetyl-D-glucosamine 6-phosphate in the cytosol. N-acetylmuramate 6-phosphate hydro-lyase (N-acetyl-D-glucosamine 6-phosphate forming) (EC 4.2.1.126), encoded by 526.
- H2O + N-Acetyl-D-glucosamine 6-phosphate ⇌ Acetate + D-Glucosamine phosphate in the cytosol. N-Acetyl-D-glucosamine-6-phosphate amidohydrolase (EC 3.5.1.25), encoded by 887.
- D-Glucosamine1-phosphate ⇌ D-Glucosamine phosphate in the cytosol. D-Glucosamine 1-phosphate 1,6-phosphomutase (EC 5.4.2.10), encoded by 1790.
- ATP + GLUM ⇌ ADP + H+ + D-Glucosamine phosphate in the cytosol. ATP:D-glucosamine 6-phosphotransferase (EC 2.7.1.1, 2.7.1.8), no gene assigned.
- ATP + N-Acetyl-D-glucosamine ⇌ ADP + H+ + N-Acetyl-D-glucosamine 6-phosphate in the cytosol. ATP:N-acetyl-D-glucosamine 6-phosphotransferase (EC 2.7.1.59), no gene assigned.
- H2O + Phosphoenolpyruvate + N-Acetyl-D-mannosamine → Phosphate + Neu5Ac in the cytosol. phosphoenolpyruvate:N-acetyl-D-mannosamine C-(1-carboxyvinyl)transferase (phosphate-hydrolysing, 2-carboxy-2-oxoethyl-forming) (EC 2.5.1.56, 4.1.3.19), encoded by 1045.
- NADP + UDP-MurNAc ⇌ NADPH + H+ + UDP-N-acetylglucosamine enolpyruvate in the cytosol. UDP-N-acetylmuramate:NADP+ oxidoreductase (EC 1.1.1.158, 1.3.1.98), encoded by 3424.
- H2O + Chitobiose → 2 N-Acetyl-D-glucosamine in the cytosol. chitobiose N-acetylglucosaminohydrolase (EC 3.2.1.52), encoded by 1578 or 523.
- Acetyl-CoA + D-Glucosamine1-phosphate → CoA + H+ + N-Acetyl-D-glucosamine1-phosphate in the cytosol. Acetyl-CoA:D-glucosamine-1-phosphate N-acetyltransferase (EC 2.3.1.157), encoded by 3778 and 3778.
- UTP + N-Acetyl-D-glucosamine1-phosphate → PPi + UDP-N-acetylglucosamine in the cytosol. UTP:N-acetyl-alpha-D-glucosamine-1-phosphate uridylyltransferase (EC 2.7.7.23), encoded by 3778 and 3778.
- UDP-N-acetylglucosamine + Phosphoenolpyruvate → Phosphate + UDP-N-acetylglucosamine enolpyruvate in the cytosol. Phosphoenolpyruvate:UDP-N-acetyl-D-glucosamine 1-carboxyvinyl-transferase (EC 2.5.1.7), encoded by 820.

Genes: 887, 526, 1045, 3424, 820, 1578, 523, 3778, 1790

Subsystem: Amino sugar and nucleotide sugar metabolism